Pathway: Cornified envelope formation - Streptomyces sp. CA-256286
KEGG pathway stcz04382
Organism: Streptomyces sp. CA-256286 (Prokaryotes > Bacteria > Actinomycetota > Streptomyces)
Genes are placed on KEGG's reference pathway by orthology. The organism may not use every step.
Only part of this genome's gene assignments is listed here.
Class: Organismal Systems > Development and regeneration

Genes:
hutH (JHY03_45590): histidine ammonia-lyase [K01745; EC 4.3.1.3]
